Oxidative Phosphorylation in an organism or community that the file does not name
Subsystem of 709 (emmaatlls/git_repository_emma), a genome-scale metabolic model of an organism or community that the file does not name. It holds 22 reactions and 36 genes.
The model file names no subsystems; reactions are grouped by the subsystem or pathway that their identifiers have in BiGG, VMH, KEGG or MetaCyc, so a group may be only a fragment of its pathway.

reaction | equation | compartment | EC | gene rule | PMID
Calcium transport via ABC system | ATP [cytosol] + Calcium [extracellular space] + H2O [cytosol] → ADP [cytosol] + Calcium [cytosol] + H+ [cytosol] + Phosphate [cytosol] | several | 3.6.3.8 | BFONLB_05428 | -
Glycerol-3-phosphate dehydrogenase (ubiquinone-8) | Glycerol 3-phosphate + Ubiquinone-8 → Dihydroxyacetone phosphate + Ubiquinol-8 | cytosol | - | BFONLB_03060 | -
Glycerol-3-phosphate dehydrogenase (demethylmenaquinone-8) | 2-Demethylmenaquinone 8 + Glycerol 3-phosphate → 2-Demethylmenaquinol 8 + Dihydroxyacetone phosphate | cytosol | 1.1.99.5 | BFONLB_03060 | -
L-Lactate dehydrogenase (ubiquinone) | L-Lactate + Ubiquinone-8 → Pyruvate + Ubiquinol-8 | cytosol | 1.1.2.3 | BFONLB_04559 and BFONLB_04560 and BFONLB_04561 | -
NADH dehydrogenase (ubiquinone-8 ) | H+ + NADH + Ubiquinone-8 → NAD+ + Ubiquinol-8 | cytosol | - | BFONLB_02433 or BFONLB_02517 or BFONLB_06166 or BFONLB_06460 or (BFONLB_06158 and BFONLB_06160) | -
NADH dehydrogenase (demethylmenaquinone-8 & 0 protons) | 2-Demethylmenaquinone 8 + H+ + NADH → 2-Demethylmenaquinol 8 + NAD+ | cytosol | - | BFONLB_02517 or BFONLB_06157 or (BFONLB_06158 and BFONLB_06160) | -
NADPH Quinone Reductase (Ubiquinone-8) | H+ + NADPH + Ubiquinone-8 → NADP+ + Ubiquinol-8 | cytosol | - | BFONLB_02465 or BFONLB_05023 or BFONLB_06460 | -
NADPH Quinone Reductase (2-Demethylmenaquinone-8) | 2-Demethylmenaquinone 8 + H+ + NADPH → 2-Demethylmenaquinol 8 + NADP+ | cytosol | - | BFONLB_05023 | -
Nitrate reductase (Ubiquinol-8) | 2 H+ [cytosol] + Nitrate [cytosol] + Ubiquinol-8 [cytosol] → H2O [cytosol] + 2 H+ [extracellular space] + Nitrite [cytosol] + Ubiquinone-8 [cytosol] | several | - | BFONLB_03781 | -
Nitrite Reductase (NADH) | 5 H+ + 3 NADH + Nitrite → 2 H2O + 3 NAD+ + Ammonium | cytosol | 1.7.1.15, 1.7.1.4 | BFONLB_03767 and BFONLB_03768 | -
Polyphosphate kinase | ATP + Phosphate → ADP + Diphosphate | cytosol | - | BFONLB_01735 or BFONLB_04098 | -
Polyphosphate kinase | ATP + Diphosphate → ADP + Inorganic triphosphate | cytosol | - | BFONLB_01734 or BFONLB_01735 or BFONLB_04098 | -
Quinol monooxygenase (Ubiquinol-8) | 2 O2 + Ubiquinol-8 → 2 H+ + 2 Superoxide anion + Ubiquinone-8 | cytosol | - | - | -
Succinate dehyrdogenase | FADH2 + Ubiquinone-8 → FAD + Ubiquinol-8 | cytosol | - | BFONLB_06921 | -
Thioredoxin reductase (NADPH) | H+ + NADPH + Oxidized thioredoxin → NADP+ + Reduced thioredoxin | cytosol | 1.6.4.5, 1.8.1.9 | BFONLB_01741 or BFONLB_02174 or BFONLB_03531 or BFONLB_03642 or BFONLB_04132 or BFONLB_04371 or BFONLB_04392 or BFONLB_06099 or BFONLB_06296 or BFONLB_06431 or BFONLB_06497 or BFONLB_06750 | -
Cytochrome oxidase bd (menaquinol-8: 2 protons) (periplasm) | 2 H+ [cytosol] + Menaquinol 8 [cytosol] + 0.5 O2 [cytosol] → H2O [cytosol] + 2 H+ [periplasm] + Menaquinone 8 [cytosol] | several | - | BFONLB_06482 and BFONLB_06639 and BFONLB_06640 | -
Glycerol-3-phosphate dehydrogenase (menaquinone-8) | Glycerol 3-phosphate + Menaquinone 8 → Dihydroxyacetone phosphate + Menaquinol 8 | cytosol | - | BFONLB_03060 | -
Nitrate reductase (Menaquinol-8) | 2 H+ [cytosol] + Menaquinol 8 [cytosol] + Nitrate [cytosol] → H2O [cytosol] + 2 H+ [extracellular space] + Menaquinone 8 [cytosol] + Nitrite [cytosol] | several | - | BFONLB_03781 | -
L-Lactate dehydrogenase (menaquinone) | L-Lactate + Menaquinone 8 → Menaquinol 8 + Pyruvate | cytosol | 1.1.2.3 | BFONLB_04559 and BFONLB_04560 and BFONLB_04561 | -
NADH dehydrogenase (menaquinone-8 & 0 protons) | H+ + Menaquinone 8 + NADH → Menaquinol 8 + NAD+ | cytosol | - | BFONLB_02517 or BFONLB_06157 or (BFONLB_06158 and BFONLB_06160) | -
NADH dehydrogenase (menaquinone-8 & 3 protons) (periplasm) | 4 H+ [cytosol] + Menaquinone 8 [cytosol] + NADH [cytosol] → 3 H+ [periplasm] + Menaquinol 8 [cytosol] + NAD+ [cytosol] | several | 1.6.5.3 | BFONLB_06158 | -
NADPH Quinone Reductase (Menaquinone-8) | H+ + Menaquinone 8 + NADPH → Menaquinol 8 + NADP+ | cytosol | - | BFONLB_05023 | -